AGORA2 Escherichia coli XH140A: Glycine, serine, alanine, and threonine metabolism
Organism: Escherichia coli XH140A
20 reactions and 24 genes.

reaction | equation | compartment | EC | gene rule | PMID
Aminoacetone:Oxygen Oxidoreductase (Deaminating) (Flavin-Containing) | ammonioacetone + H2O + O2 => Hydrogen peroxide + methylglyoxal + Ammonium | cytosol | 1.4.3.21, 1.4.3.4, 1.4.3.6 | IAE_RS02095 | -
aspartate kinase, irreversible | L-aspartate + ATP => 4-Phospho-L-aspartate + ADP | cytosol | - | 1068608.3.1494.peg or 1068608.3.1611.peg or 1068608.3.3225.peg | -
aspartate-semialdehyde dehydrogenase | L-Aspartate 4-semialdehyde + NADP+ + phosphate <=> 4-Phospho-L-aspartate + H+ + NADPH | cytosol | 1.2.1.11 | 1068608.3.1900_2.peg or 1068608.3.4219_2.peg | -
choline dehydrogenase | Choline + NAD+ => betaine aldehyde + H+ + NADH | cytosol | 1.1.1.-, 1.1.1.1 | IAE_RS07195 | -
betaine-aldehyde dehydrogenase | betaine aldehyde + H2O + NAD+ => glycine betaine + 2 H+ + NADH | cytosol | 1.2.1.8 | IAE_RS07190 | -
betaine-aldehyde dehydrogenase | betaine aldehyde + H2O + NADP+ => glycine betaine + 2 H+ + NADPH | cytosol | 1.2.1.8 | IAE_RS07190 | -
homoserine dehydrogenase (NADH) | L-homoserine + NAD+ <=> L-Aspartate 4-semialdehyde + H+ + NADH | cytosol | 1.1.1.3 | 1068608.3.1611_1.peg or 1068608.3.3225_1.peg | -
homoserine dehydrogenase (NADPH) | L-homoserine + NADP+ <=> L-Aspartate 4-semialdehyde + H+ + NADPH | cytosol | 1.1.1.3 | 1068608.3.1611.peg or 1068608.3.3225.peg | -
homoserine kinase | ATP + L-homoserine => ADP + H+ + O-phosphonato-L-homoserine(2-) | cytosol | 2.7.1.39 | 1068608.3.3224_6.peg | -
Threonine Synthase | H2O + O-phosphonato-L-homoserine(2-) => phosphate + L-threonine | cytosol | 4.2.3.1 | 1068608.3.3223.peg | -
Threonine aldolase | L-threonine => Acetaldehyde + Glycine | cytosol | - | 1068608.3.537.peg | -
glycine-cleavage complex | Glycine + H+ + Lipoylprotein => S-Aminomethyldihydrolipoylprotein + CO2 | cytosol | 1.4.4.2 | IAE_RS09910 | -
glycine cleavage complex | S-Aminomethyldihydrolipoylprotein + 5,6,7,8-Tetrahydrofolate => Dihydrolipolprotein + 5,10-Methylenetetrahydrofolate + Ammonium | cytosol | 2.1.2.10 | IAE_RS09920 and IAE_RS09915 | -
glycine-cleavage complex | Dihydrolipolprotein + NAD+ => H+ + Lipoylprotein + NADH | cytosol | 1.8.1.4 | IAE_RS16105 or (IAE_RS09910 and IAE_RS09915) or (unknown gene and IAE_RS09915 and unknown gene) | -
Glycine Hydroxymethyltransferase, Reversible | L-serine + 5,6,7,8-Tetrahydrofolate <=> Glycine + H2O + 5,10-Methylenetetrahydrofolate | cytosol | 2.1.2.1 | 1068608.3.314.peg | -
glycine C-acetyltransferase | Acetyl-CoA + Glycine <=> L-2-amino-3-oxobutanoic acid + CoA | cytosol | 2.3.1.29 | 1068608.3.2283_4.peg | -
L-Threonine Deaminase | L-threonine => 2-Oxobutanoate + Ammonium | cytosol | 4.3.1.19 | 1068608.3.2415_3.peg or 1068608.3.3303_2.peg | -
Phosphoserine Transaminase | 3-phosphonatooxypyruvate(3-) + L-glutamate => 2-Oxoglutarate + O-Phospho-L-serine | cytosol | 2.6.1.52 | 1068608.3.575_2.peg | -
Phosphoserine Phosphatase (L-Serine) | H2O + O-Phospho-L-serine => phosphate + L-serine | cytosol | 3.1.3.3 | 1068608.3.3241_4.peg | -
d_Serine deaminase | D-serine => Ammonium + Pyruvate | cytosol | 4.3.1.18 | IAE_RS03085 | -

Genes: IAE_RS02095, 1068608.3.1900_2.peg, 1068608.3.4219_2.peg, 1068608.3.1494.peg, 1068608.3.1611.peg, 1068608.3.3225.peg, IAE_RS07190, IAE_RS07195, IAE_RS09910, IAE_RS09920, IAE_RS09915, IAE_RS16105, 1068608.3.314.peg, 1068608.3.2283_4.peg, 1068608.3.1611_1.peg, 1068608.3.3225_1.peg, 1068608.3.3224_6.peg, 1068608.3.575_2.peg, 1068608.3.3241_4.peg, IAE_RS03085, 1068608.3.537.peg, 1068608.3.2415_3.peg, 1068608.3.3303_2.peg, 1068608.3.3223.peg